Fatty acid ester pathway in Saccharomyces cerevisiae S288C
Subsystem of The Consensus Genome-Scale Metabolic Model of Yeast (hongzhonglu/digital_cell_course), a genome-scale metabolic model of Saccharomyces cerevisiae S288C. It holds 26 reactions and 20 genes.

- ethanol + hexanoyl-CoA ⇌ CoA + ethyl hexanoate in the mitochondrion. alcohol acyltransferase (hexanoyl-CoA) (EC 2.3.1.84), encoded by EHT1 or EEB1. KEGG R00627. added for FA ester pathways (PR #190)
- ethanol + octanoyl-CoA ⇌ CoA + ethyl octanoate in the mitochondrion. alcohol acyltransferase (octanoyl-CoA) (EC 2.3.1.84), encoded by EHT1 or EEB1. KEGG R00627. added for FA ester pathways (PR #190)
- ethanol + butanoyl-CoA ⇌ CoA + ethyl butanoate in the mitochondrion. alcohol acyltransferase (butyryl-CoA) (EC 2.3.1.84), encoded by EHT1 or EEB1. KEGG R00627. added for FA ester pathways (PR #190)
- ethanol + decanoyl-CoA ⇌ CoA + ethyl decanoate in the mitochondrion. alcohol acyltransferase (decanoyl-CoA) (EC 2.3.1.84), encoded by EHT1 or EEB1. KEGG R00627. added for FA ester pathways (PR #190)
- 2-oxobutanoate + H+ → CO2 + propanal in the cytoplasm. pyruvate decarboxylase (aldedyde-forming) (EC 4.1.1.1), encoded by PDC6 or PDC1 or PDC5. KEGG R00636. added for FA ester pathways (PR #190)
- H+ + NADH + propanal → NAD + propanol in the cytoplasm. aldehyde dehydrogenase (1-propanol, NAD) (EC 1.1.1.-, 1.1.1.1, 1.1.1.284), encoded by ADH5 or SFA1 or ADH1. KEGG R00754. added for FA ester pathways (PR #190)
- H+ + NADPH + propanal → NADP(+) + propanol in the cytoplasm. aldehyde dehydrogenase (1-propanol, NADP) (EC 1.1.1.-, 1.1.1.2), encoded by ADH7 or YPR1 or ADH6. added for FA ester pathways (PR #190)
- H2O + NAD + propanal ⇌ H+ + NADH + propionate in the cytoplasm. aldehyde dehydrogenase (EC 1.2.1.5), encoded by ALD2 or ALD3 or ALD4. added for FA ester pathways (PR #190)
- H+ + NADH + methional → NAD + methionol in the cytoplasm. aldehyde dehydrogenase (methionol, NAD) (EC 1.1.1.-, 1.1.1.1, 1.1.1.284), encoded by ADH5 or SFA1 or ADH1. KEGG R00754. added for FA ester pathways (PR #190)
- H+ + NADPH + methional → NADP(+) + methionol in the cytoplasm. aldehyde dehydrogenase (methionol, NADP) (EC 1.1.1.-, 1.1.1.2), encoded by ADH7 or YPR1 or ADH6. added for FA ester pathways (PR #190)
- 3-(4-hydroxyphenyl)pyruvate + H+ → CO2 + (4-hydroxyphenyl)acetaldehyde in the cytoplasm. pyruvate decarboxylase (hydroxy-phenyl) (EC 4.1.1.1), encoded by PDC6 or PDC1 or PDC5. added for FA ester pathways (PR #190)
- H+ + NADH + (4-hydroxyphenyl)acetaldehyde → NAD + tyrosol in the cytoplasm. aldehyde dehydrogenase (tyrosol, NAD) (EC 1.1.1.-, 1.1.1.1, 1.1.1.284), encoded by ADH5 or SFA1 or ADH1. added for FA ester pathways (PR #190)
- H+ + NADPH + (4-hydroxyphenyl)acetaldehyde → NADP(+) + tyrosol in the cytoplasm. aldehyde dehydrogenase (tyrosol, NADP) (EC 1.1.1.-, 1.1.1.2), encoded by ADH7 or YPR1 or ADH6. added for FA ester pathways (PR #190)
- ATP + CoA + propionate ⇌ AMP + diphosphate + propionyl-CoA in the peroxisome. short-chain-fatty-acid-CoA ligase (propionate) (EC 6.2.1.3), encoded by FAA1 or FAA2 or FAA3 or FAA4. added for FA ester pathways (PR #190)
- ethanol + propionyl-CoA ⇌ CoA + ethyl propionate in the mitochondrion. alcohol acyltransferase (propionyl-CoA) (EC 2.3.1.84), encoded by EHT1 or EEB1. added for FA ester pathways (PR #190)
- (S)-lactate + ethanol + H+ ⇌ H2O + ethyl (2S)-lactate in the cytoplasm. ethyl-(2S)-lactate esterase, c (EC 3.1.-.-), encoded by IAH1. Volatile esters and polyphosphate curation (PR #337)
- (R)-lactate + ethanol + H+ ⇌ H2O + ethyl (2R)-lactate in the cytoplasm. ethyl-(2R)-lactate esterase, c (EC 3.1.-.-), encoded by IAH1. Volatile esters and polyphosphate curation (PR #337)
- 2 ethanol + 2 H+ + succinate ⇌ 2 H2O + diethyl succinate in the cytoplasm. diethyl-succinate esterase, c (EC 3.1.-.-), encoded by IAH1. Volatile esters and polyphosphate curation (PR #337)
- ethanol + H+ + succinate ⇌ H2O + monoethyl succinate in the cytoplasm. monoethyl-succinate esterase, c (EC 3.1.-.-), encoded by IAH1. Volatile esters and polyphosphate curation (PR #337)
- ethanol + H+ + Benzoate ⇌ H2O + ethyl benzoate in the cytoplasm. ethyl-benzoate esterase, c (EC 3.1.-.-), encoded by IAH1. Volatile esters and polyphosphate curation (PR #337)
- ethanol + H+ + pyruvate ⇌ H2O + ethyl pyruvate in the cytoplasm. ethyl-pyruvate esterase, c (EC 3.1.-.-), encoded by IAH1. Volatile esters and polyphosphate curation (PR #337)
- acetate + H+ + benzyl alcohol ⇌ H2O + benzyl acetate in the cytoplasm. benzyl-acetate esterase, c (EC 3.1.-.-), encoded by IAH1. Volatile esters and polyphosphate curation (PR #337)
- H2O + isobutyraldehyde + NAD ⇌ 2 H+ + NADH + isobutyrate in the cytoplasm. isobutyraldehyde dehydrogenase, c (EC 1.2.1.3), encoded by ALD4 or ALD6. KEGG R00538. Volatile esters and polyphosphate curation (PR #337)
- ethanol + H+ + isobutyrate ⇌ H2O + ethyl isobutyrate in the cytoplasm. ethyl-isobutyrate esterase, c (EC 3.1.-.-), encoded by IAH1. Volatile esters and polyphosphate curation (PR #337)
- 2-methylbutanal + H2O + NAD ⇌ 2 H+ + NADH + 2-methylbutyrate in the cytoplasm. 2-methylbutanal dehydrogenase, c (EC 1.2.1.3), encoded by ALD4 or ALD6. KEGG R00538. Volatile esters and polyphosphate curation (PR #337)
- ethanol + H+ + 2-methylbutyrate ⇌ H2O + ethyl 2-methylbutyrate in the cytoplasm. ethyl-2-methylbutyrate esterase, c (EC 3.1.-.-), encoded by IAH1. Volatile esters and polyphosphate curation (PR #337)